De Novo Triacylglycerol Biosynthesis TG(16:0/18:2(9Z,12Z)/24:0) (SMP0089273, PW090293)

Organism: Rattus norvegicus
Category: Metabolic

Summary:
A triglyceride (TG, triacylglycerol, TAG, or triacylglyceride) is an ester derived from glycerol and three fatty acids. Triglycerides are the main constituents of body fat in humans and other animals, as well as vegetable fat. They are also present in the blood to enable the bidirectional transference of adipose fat and blood glucose from the liver, and are a major component of human skin oils (Wikipedia). De novo biosynthesis of triglycerides is also known as the phosphatidic acid pathway, and it is mainly associated with the liver and adipose tissue. All membrane-localized enzymes are coloured dark green in the image. First, dihydroxyacetone phosphate (or glycerone phosphate) from glycolysis is used by the cytosolic enzyme glycerol-3-phosphate dehydrogenase [NAD(+)] to synthesize sn-glycerol 3-phosphate. Second, the mitochondrial outer membrane enzyme glycerol-3-phosphate acyltransferase esterifies an acyl-group to the sn-1 position of sn-glycerol 3-phosphate to form 1-acyl-sn-glycerol 3-phosphate (lysophosphatidic acid or LPA). The next three steps are localized to the endoplasmic reticulum membrane. The enzyme 1-acyl-sn-glycerol-3-phosphate acyltransferase converts LPA into phosphatidic acid (1,2-diacyl-sn-glycerol 3-phosphate) by esterifying an acyl-group to the sn-2 position of the glycerol backbone. Next, magnesium-dependent phosphatidate phosphatase catalyzes the conversion of phosphatidic acid into diacylglycerol. Last, the enzyme diacylglycerol O-acyltransferase synthesizes triacylglycerol from diacylglycerol and a fatty acyl-CoA.

Steps:
1. NADH + Dihydroxyacetone phosphate + Hydrogen Ion => NAD + Glycerol 3-phosphate; enzyme: Glycerol-3-phosphate dehydrogenase [NAD(+)], cytoplasmic (Gpd1l)
2. Palmityl-CoA + Glycerol 3-phosphate => Coenzyme A + LPA(16:0/0:0); enzyme: Glycerol-3-phosphate acyltransferase 2, mitochondrial (Gpat2)
3. Transport: LPA(16:0/0:0) [Mitochondrial Outer Membrane] => LPA(16:0/0:0) [Endoplasmic Reticulum Membrane]
4. Linoleoyl-CoA + LPA(16:0/0:0) => Coenzyme A + PA(16:0/18:2(9Z,12Z)); enzyme: 1-acylglycerol-3-phosphate O-acyltransferase 1
5. Water + PA(16:0/18:2(9Z,12Z)) => DG(16:0/18:2(9Z,12Z)/0:0) + Phosphate; enzyme: Lipin 2
6. Tetracosanoyl-CoA + DG(16:0/18:2(9Z,12Z)/0:0) => TG(16:0/18:2(9Z,12Z)/24:0) + Coenzyme A; enzyme: Diacylglycerol O-acyltransferase (Dgat1)

Linked pathways:
Glycolysis via Dihydroxyacetone phosphate

Proteins:
Glycerol-3-phosphate dehydrogenase [NAD(+)] (Gpd1l, D3ZAP9); Glycerol-3-phosphate acyltransferase 2, mitochondrial (Gpat2, D3ZI76); 1-acylglycerol-3-phosphate O-acyltransferase 1; Lipin 2; Diacylglycerol O-acyltransferase 1 (Dgat1, Q9ERM3)

Metabolites:
Coenzyme A; DG(16:0/18:2(9Z,12Z)/0:0); Dihydroxyacetone phosphate; Glycerol 3-phosphate; Hydrogen Ion; LPA(16:0/0:0); Linoleoyl-CoA; NAD; NADH; PA(16:0/18:2(9Z,12Z)); Palmityl-CoA; Phosphate; TG(16:0/18:2(9Z,12Z)/24:0); Tetracosanoyl-CoA; Water